A KEGG organism pathway
Organism: Staphylococcus aureus subsp. aureus ST228/18341 (MRSA) (Prokaryotes > Bacteria > Bacilli > Staphylococcus)
The steps and any description are KEGG's general ones. This genome's genes are matched to them by orthology.

Reactions
* Xylitol <=> D-Xylulose. Xylitol + NAD+ <=> D-Xylulose + NADH + H+ (R01896, EC 1.1.1.14). Catalysed by L-iditol 2-dehydrogenase: gutB (SAI6T6_1001900), SAI6T6_1001910.
* D-Glucose 1-phosphate => UDP-glucose. UTP + D-Glucose 1-phosphate <=> Diphosphate + UDP-glucose (R00289, EC 2.7.7.9). Catalysed by UTP--glucose-1-phosphate uridylyltransferase: gtaB (SAI6T6_1018540).
* D-Ribulose 5-phosphate <=> D-Xylulose 5-phosphate (R01529, EC 5.1.3.1). Catalysed by ribulose-phosphate 3-epimerase: cfxE (SAI6T6_1008690).
* D-Ribitol 5-phosphate <=> D-Ribulose 5-phosphate. D-Ribitol 5-phosphate + NADP+ <=> D-Ribulose 5-phosphate + NADPH + H+ (R01525, EC 1.1.1.405). Catalysed by ribitol-5-phosphate 2-dehydrogenase (NADP+): SAI6T6_1001930, SAI6T6_1001970.
* D-Ribulose <=> D-Ribulose 5-phosphate. ATP + D-Ribulose <=> ADP + D-Ribulose 5-phosphate (R01526, EC 2.7.1.16). Catalysed by L-ribulokinase: araB (SAI6T6_1004210).
* L-Ribulose <=> L-Ribulose 5-phosphate. ATP + L-Ribulose <=> ADP + L-Ribulose 5-phosphate (R02439, EC 2.7.1.16). Catalysed by L-ribulokinase: araB.
* D-Ribitol 5-phosphate <=> CDP-ribitol. CTP + D-Ribitol 5-phosphate <=> Diphosphate + CDP-ribitol (R02921, EC 2.7.7.40). Catalysed by D-ribitol-5-phosphate cytidylyltransferase: ispD1 (SAI6T6_1001920), ispD (SAI6T6_1001960).

This pathway is Pentose and glucuronate interconversions - Staphylococcus aureus subsp. aureus ST228/18341 (MRSA).
KEGG pathway saux00040
Class: Metabolism > Carbohydrate metabolism
